ecYeastGEM_batch (CellFactory-ecYeastGEM) (daiki-ida/FastKnock): Transport (part 11 of 35)
Organism: Saccharomyces cerevisiae S288C
4745 reactions and 582 genes.
The model file names no subsystems; reactions are grouped by the subsystem or pathway that their identifiers have in BiGG, VMH, KEGG or MetaCyc, so a group may be only a fragment of its pathway.

reaction | equation | compartment | EC | gene rule | PMID
dihydroceramidase (reversible) (No1) | ceramide-1 (C26) [endoplasmic reticulum] + 1.7253e-06 prot_Q02896 [cytoplasm] => cerotic acid [endoplasmic reticulum] + sphinganine [endoplasmic reticulum] | several | - | YDC1 [YPL087W] | -
phytosphingosine synthesis (No1) | H+ [endoplasmic reticulum] + NADPH [endoplasmic reticulum] + oxygen [endoplasmic reticulum] + sphinganine [endoplasmic reticulum] + 3.0864e-07 prot_P38992 [cytoplasm] => H2O [endoplasmic reticulum] + NADP(+) [endoplasmic reticulum] + phytosphingosine [endoplasmic reticulum] | several | - | SUR2 [YDR297W] | -
ceramide-1 (C26) [Golgi] SLIME rxn | ceramide-1 (C26) [Golgi] => 0.680196 ceramide backbone [Golgi] + 0.284483 C18:0 chain [cytoplasm] + 0.396698 C26:0 chain [cytoplasm] | several | - | - | -
IPC synthase (PI (1-16:0, 2-16:1) ceramide-1 (C26)) (No1) | ceramide-1 (C26) [Golgi] + 1-phosphatidyl-1D-myo-inositol (1-16:0, 2-16:1) [Golgi membrane] + 2.8144e-07 prot_P36107 [cytoplasm] + 2.8144e-07 prot_Q06346 [cytoplasm] => inositol-P-ceramide A (C26) [Golgi] + diglyceride (1-16:0, 2-16:1) [Golgi membrane] | several | - | KEI1 [YDR367W] and AUR1 [YKL004W] | -
inositol-P-ceramide A (C26) [Golgi] SLIME rxn | inositol-P-ceramide A (C26) [Golgi] => 0.922318 inositol-P-ceramide backbone [Golgi] + 0.284483 C18:0 chain [cytoplasm] + 0.396698 C26:0 chain [cytoplasm] | several | - | - | -
IPC transport | inositol-P-ceramide A (C26) [Golgi] => inositol-P-ceramide A (C26) [endoplasmic reticulum] | several | - | - | -
IPC transport (reversible) | inositol-P-ceramide A (C26) [endoplasmic reticulum] => inositol-P-ceramide A (C26) [Golgi] | several | - | - | -
IPS phospholipase C (No1) | H2O [endoplasmic reticulum] + inositol-P-ceramide A (C26) [endoplasmic reticulum] + 1.3228e-05 prot_P40015 [cytoplasm] => 1D-myo-inositol 1-phosphate [endoplasmic reticulum] + ceramide-1 (C26) [endoplasmic reticulum] | several | - | ISC1 [YER019W] | -
IPC synthase (PI (1-16:1, 2-16:1) ceramide-1 (C26)) (No1) | ceramide-1 (C26) [Golgi] + 1-phosphatidyl-1D-myo-inositol (1-16:1, 2-16:1) [Golgi membrane] + 2.8144e-07 prot_P36107 [cytoplasm] + 2.8144e-07 prot_Q06346 [cytoplasm] => inositol-P-ceramide A (C26) [Golgi] + diglyceride (1-16:1, 2-16:1) [Golgi membrane] | several | - | KEI1 [YDR367W] and AUR1 [YKL004W] | -
IPC synthase (PI (1-18:0, 2-16:1) ceramide-1 (C26)) (No1) | ceramide-1 (C26) [Golgi] + 1-phosphatidyl-1D-myo-inositol (1-18:0, 2-16:1) [Golgi membrane] + 2.8144e-07 prot_P36107 [cytoplasm] + 2.8144e-07 prot_Q06346 [cytoplasm] => inositol-P-ceramide A (C26) [Golgi] + diglyceride (1-18:0, 2-16:1) [Golgi membrane] | several | - | KEI1 [YDR367W] and AUR1 [YKL004W] | -
IPC synthase (PI (1-18:1, 2-16:1) ceramide-1 (C26)) (No1) | ceramide-1 (C26) [Golgi] + 1-phosphatidyl-1D-myo-inositol (1-18:1, 2-16:1) [Golgi membrane] + 2.8144e-07 prot_P36107 [cytoplasm] + 2.8144e-07 prot_Q06346 [cytoplasm] => inositol-P-ceramide A (C26) [Golgi] + diglyceride (1-18:1, 2-16:1) [Golgi membrane] | several | - | KEI1 [YDR367W] and AUR1 [YKL004W] | -
IPC synthase (PI (1-16:0, 2-18:1) ceramide-1 (C26)) (No1) | ceramide-1 (C26) [Golgi] + 1-phosphatidyl-1D-myo-inositol (1-16:0, 2-18:1) [Golgi membrane] + 2.8144e-07 prot_P36107 [cytoplasm] + 2.8144e-07 prot_Q06346 [cytoplasm] => inositol-P-ceramide A (C26) [Golgi] + diglyceride (1-16:0, 2-18:1) [Golgi membrane] | several | - | KEI1 [YDR367W] and AUR1 [YKL004W] | -
IPC synthase (PI (1-16:1, 2-18:1) ceramide-1 (C26)) (No1) | ceramide-1 (C26) [Golgi] + 1-phosphatidyl-1D-myo-inositol (1-16:1, 2-18:1) [Golgi membrane] + 2.8144e-07 prot_P36107 [cytoplasm] + 2.8144e-07 prot_Q06346 [cytoplasm] => inositol-P-ceramide A (C26) [Golgi] + diglyceride (1-16:1, 2-18:1) [Golgi membrane] | several | - | KEI1 [YDR367W] and AUR1 [YKL004W] | -
IPC synthase (PI (1-18:0, 2-18:1) ceramide-1 (C26)) (No1) | ceramide-1 (C26) [Golgi] + 1-phosphatidyl-1D-myo-inositol (1-18:0, 2-18:1) [Golgi membrane] + 2.8144e-07 prot_P36107 [cytoplasm] + 2.8144e-07 prot_Q06346 [cytoplasm] => inositol-P-ceramide A (C26) [Golgi] + diglyceride (1-18:0, 2-18:1) [Golgi membrane] | several | - | KEI1 [YDR367W] and AUR1 [YKL004W] | -
IPC synthase (PI (1-18:1, 2-18:1) ceramide-1 (C26)) (No1) | ceramide-1 (C26) [Golgi] + 1-phosphatidyl-1D-myo-inositol (1-18:1, 2-18:1) [Golgi membrane] + 2.8144e-07 prot_P36107 [cytoplasm] + 2.8144e-07 prot_Q06346 [cytoplasm] => inositol-P-ceramide A (C26) [Golgi] + diglyceride (1-18:1, 2-18:1) [Golgi membrane] | several | - | KEI1 [YDR367W] and AUR1 [YKL004W] | -
lignoceric acid transport, cell envelope-ER membrane (reversible) | lignoceric acid [endoplasmic reticulum membrane] => lignoceric acid [cell envelope] | several | - | - | -
lignoceric acid transport, cell envelope-ER membrane | lignoceric acid [cell envelope] => lignoceric acid [endoplasmic reticulum membrane] | several | - | - | -
fatty-acid--CoA ligase (lignoceric acid), cell envelope (No1) | ATP [cell envelope] + coenzyme A [cell envelope] + lignoceric acid [cell envelope] + 0.0095785 prot_P39002 [cytoplasm] => AMP [cell envelope] + diphosphate [cell envelope] + tetracosanoyl-CoA [cell envelope] | several | - | FAA3 [YIL009W] | -
tetracosanoyl-CoA transport, cell envelope-cytoplasm | tetracosanoyl-CoA [cell envelope] => tetracosanoyl-CoA [cytoplasm] | several | - | - | -
fatty acyl-CoA transport via ABC system (C24:0) | ATP [cytoplasm] + H2O [cytoplasm] + tetracosanoyl-CoA [cytoplasm] => ADP [cytoplasm] + H+ [cytoplasm] + phosphate [cytoplasm] + tetracosanoyl-CoA [peroxisome] | several | - | PXA2 [YKL188C] and PXA1 [YPL147W] | -
tetracosanoyl-CoA transport | tetracosanoyl-CoA [cytoplasm] => tetracosanoyl-CoA [endoplasmic reticulum] | several | - | - | -
tetracosanoyl-CoA transport (reversible) | tetracosanoyl-CoA [endoplasmic reticulum] => tetracosanoyl-CoA [cytoplasm] | several | - | - | -
tetracosanoyl-CoA transport, cytoplasm-ER membrane | tetracosanoyl-CoA [cytoplasm] => tetracosanoyl-CoA [endoplasmic reticulum membrane] | several | - | - | -
tetracosanoyl-CoA transport, cytoplasm-ER membrane (reversible) | tetracosanoyl-CoA [endoplasmic reticulum membrane] => tetracosanoyl-CoA [cytoplasm] | several | - | - | -
tetracosanoyl-CoA transport, lipid particle-cytoplasm (reversible) | tetracosanoyl-CoA [cytoplasm] => tetracosanoyl-CoA [lipid particle] | several | - | - | -
tetracosanoyl-CoA transport, lipid particle-cytoplasm | tetracosanoyl-CoA [lipid particle] => tetracosanoyl-CoA [cytoplasm] | several | - | - | -
tetracosanoyl-CoA transport, cell envelope-cytoplasm (reversible) | tetracosanoyl-CoA [cytoplasm] => tetracosanoyl-CoA [cell envelope] | several | - | - | -
fatty-acid--CoA ligase (lignoceric acid), cell envelope (reversible) (No1) | AMP [cell envelope] + diphosphate [cell envelope] + tetracosanoyl-CoA [cell envelope] + 0.00079271 prot_P39002 [cytoplasm] => ATP [cell envelope] + coenzyme A [cell envelope] + lignoceric acid [cell envelope] | several | - | FAA3 [YIL009W] | -
elongase III (3-oxohexacosanoyl-CoA) (No1) | malonyl-CoA [endoplasmic reticulum membrane] + H+ [endoplasmic reticulum membrane] + tetracosanoyl-CoA [endoplasmic reticulum membrane] + 0.00010288 prot_P40319 [cytoplasm] => carbon dioxide [endoplasmic reticulum membrane] + coenzyme A [endoplasmic reticulum membrane] + 3-oxohexacosanoyl-CoA [endoplasmic reticulum membrane] | several | - | ELO3 [YLR372W] | -
B-ketoacyl-CoA reductase ((S)-3-hydroxyhexacosanoyl-CoA) (No1) | H+ [endoplasmic reticulum membrane] + 3-oxohexacosanoyl-CoA [endoplasmic reticulum membrane] + NADPH [endoplasmic reticulum membrane] + 2.3641e-06 prot_P38286 [cytoplasm] => NADP(+) [endoplasmic reticulum membrane] + (S)-3-hydroxyhexacosanoyl-CoA [endoplasmic reticulum membrane] | several | - | IFA38 [YBR159W] | -
B-hydroxyacyl-CoA dehydratase (trans-hexacos-2-enoyl-CoA) (No1) | (S)-3-hydroxyhexacosanoyl-CoA [endoplasmic reticulum membrane] + 2.9551e-10 prot_P40857 [cytoplasm] => H2O [endoplasmic reticulum membrane] + trans-hexacos-2-enoyl-CoA [endoplasmic reticulum membrane] | several | - | PHS1 [YJL097W] | -
trans-2-enoyl-CoA reductase (n-C26:0CoA) (No1) | H+ [endoplasmic reticulum membrane] + NADPH [endoplasmic reticulum membrane] + trans-hexacos-2-enoyl-CoA [endoplasmic reticulum membrane] + 0.0064599 prot_Q99190 [cytoplasm] => NADP(+) [endoplasmic reticulum membrane] + hexacosanoyl-CoA [endoplasmic reticulum membrane] | several | - | TSC13 [YDL015C] | -
B-hydroxyacyl-CoA dehydratase (trans-hexacos-2-enoyl-CoA) (reversible) (No1) | H2O [endoplasmic reticulum membrane] + trans-hexacos-2-enoyl-CoA [endoplasmic reticulum membrane] + 2.9551e-10 prot_P40857 [cytoplasm] => (S)-3-hydroxyhexacosanoyl-CoA [endoplasmic reticulum membrane] | several | - | PHS1 [YJL097W] | -
ceramide-2 (C24) [Golgi] SLIME rxn | ceramide-2 (C24) [Golgi] => 0.668141 ceramide backbone [Golgi] + 0.284483 C18:0 chain [cytoplasm] + 0.368644 C24:0 chain [cytoplasm] | several | - | - | -
IPC synthase (PI (1-16:0, 2-16:1) ceramide-2 (C24)) (No1) | ceramide-2 (C24) [Golgi] + 1-phosphatidyl-1D-myo-inositol (1-16:0, 2-16:1) [Golgi membrane] + 2.8144e-07 prot_P36107 [cytoplasm] + 2.8144e-07 prot_Q06346 [cytoplasm] => inositol-P-ceramide B (C24) [Golgi] + diglyceride (1-16:0, 2-16:1) [Golgi membrane] | several | - | KEI1 [YDR367W] and AUR1 [YKL004W] | -
inositol-P-ceramide B (C24) [Golgi] SLIME rxn | inositol-P-ceramide B (C24) [Golgi] => 0.910264 inositol-P-ceramide backbone [Golgi] + 0.284483 C18:0 chain [cytoplasm] + 0.368644 C24:0 chain [cytoplasm] | several | - | - | -
IPC transport | inositol-P-ceramide B (C24) [Golgi] => inositol-P-ceramide B (C24) [endoplasmic reticulum] | several | - | - | -
IPC transport (reversible) | inositol-P-ceramide B (C24) [endoplasmic reticulum] => inositol-P-ceramide B (C24) [Golgi] | several | - | - | -
IPS phospholipase C (No1) | H2O [endoplasmic reticulum] + inositol-P-ceramide B (C24) [endoplasmic reticulum] + 1.3228e-05 prot_P40015 [cytoplasm] => 1D-myo-inositol 1-phosphate [endoplasmic reticulum] + ceramide-2 (C24) [endoplasmic reticulum] | several | - | ISC1 [YER019W] | -
IPC synthase (PI (1-16:1, 2-16:1) ceramide-2 (C24)) (No1) | ceramide-2 (C24) [Golgi] + 1-phosphatidyl-1D-myo-inositol (1-16:1, 2-16:1) [Golgi membrane] + 2.8144e-07 prot_P36107 [cytoplasm] + 2.8144e-07 prot_Q06346 [cytoplasm] => inositol-P-ceramide B (C24) [Golgi] + diglyceride (1-16:1, 2-16:1) [Golgi membrane] | several | - | KEI1 [YDR367W] and AUR1 [YKL004W] | -
IPC synthase (PI (1-18:0, 2-16:1) ceramide-2 (C24)) (No1) | ceramide-2 (C24) [Golgi] + 1-phosphatidyl-1D-myo-inositol (1-18:0, 2-16:1) [Golgi membrane] + 2.8144e-07 prot_P36107 [cytoplasm] + 2.8144e-07 prot_Q06346 [cytoplasm] => inositol-P-ceramide B (C24) [Golgi] + diglyceride (1-18:0, 2-16:1) [Golgi membrane] | several | - | KEI1 [YDR367W] and AUR1 [YKL004W] | -
IPC synthase (PI (1-18:1, 2-16:1) ceramide-2 (C24)) (No1) | ceramide-2 (C24) [Golgi] + 1-phosphatidyl-1D-myo-inositol (1-18:1, 2-16:1) [Golgi membrane] + 2.8144e-07 prot_P36107 [cytoplasm] + 2.8144e-07 prot_Q06346 [cytoplasm] => inositol-P-ceramide B (C24) [Golgi] + diglyceride (1-18:1, 2-16:1) [Golgi membrane] | several | - | KEI1 [YDR367W] and AUR1 [YKL004W] | -
IPC synthase (PI (1-16:0, 2-18:1) ceramide-2 (C24)) (No1) | ceramide-2 (C24) [Golgi] + 1-phosphatidyl-1D-myo-inositol (1-16:0, 2-18:1) [Golgi membrane] + 2.8144e-07 prot_P36107 [cytoplasm] + 2.8144e-07 prot_Q06346 [cytoplasm] => inositol-P-ceramide B (C24) [Golgi] + diglyceride (1-16:0, 2-18:1) [Golgi membrane] | several | - | KEI1 [YDR367W] and AUR1 [YKL004W] | -
IPC synthase (PI (1-16:1, 2-18:1) ceramide-2 (C24)) (No1) | ceramide-2 (C24) [Golgi] + 1-phosphatidyl-1D-myo-inositol (1-16:1, 2-18:1) [Golgi membrane] + 2.8144e-07 prot_P36107 [cytoplasm] + 2.8144e-07 prot_Q06346 [cytoplasm] => inositol-P-ceramide B (C24) [Golgi] + diglyceride (1-16:1, 2-18:1) [Golgi membrane] | several | - | KEI1 [YDR367W] and AUR1 [YKL004W] | -
IPC synthase (PI (1-18:0, 2-18:1) ceramide-2 (C24)) (No1) | ceramide-2 (C24) [Golgi] + 1-phosphatidyl-1D-myo-inositol (1-18:0, 2-18:1) [Golgi membrane] + 2.8144e-07 prot_P36107 [cytoplasm] + 2.8144e-07 prot_Q06346 [cytoplasm] => inositol-P-ceramide B (C24) [Golgi] + diglyceride (1-18:0, 2-18:1) [Golgi membrane] | several | - | KEI1 [YDR367W] and AUR1 [YKL004W] | -
IPC synthase (PI (1-18:1, 2-18:1) ceramide-2 (C24)) (No1) | ceramide-2 (C24) [Golgi] + 1-phosphatidyl-1D-myo-inositol (1-18:1, 2-18:1) [Golgi membrane] + 2.8144e-07 prot_P36107 [cytoplasm] + 2.8144e-07 prot_Q06346 [cytoplasm] => inositol-P-ceramide B (C24) [Golgi] + diglyceride (1-18:1, 2-18:1) [Golgi membrane] | several | - | KEI1 [YDR367W] and AUR1 [YKL004W] | -
ceramide-1 (C24) [Golgi] SLIME rxn | ceramide-1 (C24) [Golgi] => 0.652142 ceramide backbone [Golgi] + 0.284483 C18:0 chain [cytoplasm] + 0.368644 C24:0 chain [cytoplasm] | several | - | - | -
IPC synthase (PI (1-16:0, 2-16:1) ceramide-1 (C24)) (No1) | ceramide-1 (C24) [Golgi] + 1-phosphatidyl-1D-myo-inositol (1-16:0, 2-16:1) [Golgi membrane] + 2.8144e-07 prot_P36107 [cytoplasm] + 2.8144e-07 prot_Q06346 [cytoplasm] => inositol-P-ceramide A (C24) [Golgi] + diglyceride (1-16:0, 2-16:1) [Golgi membrane] | several | - | KEI1 [YDR367W] and AUR1 [YKL004W] | -
inositol-P-ceramide A (C24) [Golgi] SLIME rxn | inositol-P-ceramide A (C24) [Golgi] => 0.894264 inositol-P-ceramide backbone [Golgi] + 0.284483 C18:0 chain [cytoplasm] + 0.368644 C24:0 chain [cytoplasm] | several | - | - | -
IPC transport | inositol-P-ceramide A (C24) [Golgi] => inositol-P-ceramide A (C24) [endoplasmic reticulum] | several | - | - | -
IPC transport (reversible) | inositol-P-ceramide A (C24) [endoplasmic reticulum] => inositol-P-ceramide A (C24) [Golgi] | several | - | - | -
IPS phospholipase C (No1) | H2O [endoplasmic reticulum] + inositol-P-ceramide A (C24) [endoplasmic reticulum] + 1.3228e-05 prot_P40015 [cytoplasm] => 1D-myo-inositol 1-phosphate [endoplasmic reticulum] + ceramide-1 (C24) [endoplasmic reticulum] | several | - | ISC1 [YER019W] | -
IPC synthase (PI (1-16:1, 2-16:1) ceramide-1 (C24)) (No1) | ceramide-1 (C24) [Golgi] + 1-phosphatidyl-1D-myo-inositol (1-16:1, 2-16:1) [Golgi membrane] + 2.8144e-07 prot_P36107 [cytoplasm] + 2.8144e-07 prot_Q06346 [cytoplasm] => inositol-P-ceramide A (C24) [Golgi] + diglyceride (1-16:1, 2-16:1) [Golgi membrane] | several | - | KEI1 [YDR367W] and AUR1 [YKL004W] | -
IPC synthase (PI (1-18:0, 2-16:1) ceramide-1 (C24)) (No1) | ceramide-1 (C24) [Golgi] + 1-phosphatidyl-1D-myo-inositol (1-18:0, 2-16:1) [Golgi membrane] + 2.8144e-07 prot_P36107 [cytoplasm] + 2.8144e-07 prot_Q06346 [cytoplasm] => inositol-P-ceramide A (C24) [Golgi] + diglyceride (1-18:0, 2-16:1) [Golgi membrane] | several | - | KEI1 [YDR367W] and AUR1 [YKL004W] | -
IPC synthase (PI (1-18:1, 2-16:1) ceramide-1 (C24)) (No1) | ceramide-1 (C24) [Golgi] + 1-phosphatidyl-1D-myo-inositol (1-18:1, 2-16:1) [Golgi membrane] + 2.8144e-07 prot_P36107 [cytoplasm] + 2.8144e-07 prot_Q06346 [cytoplasm] => inositol-P-ceramide A (C24) [Golgi] + diglyceride (1-18:1, 2-16:1) [Golgi membrane] | several | - | KEI1 [YDR367W] and AUR1 [YKL004W] | -
IPC synthase (PI (1-16:0, 2-18:1) ceramide-1 (C24)) (No1) | ceramide-1 (C24) [Golgi] + 1-phosphatidyl-1D-myo-inositol (1-16:0, 2-18:1) [Golgi membrane] + 2.8144e-07 prot_P36107 [cytoplasm] + 2.8144e-07 prot_Q06346 [cytoplasm] => inositol-P-ceramide A (C24) [Golgi] + diglyceride (1-16:0, 2-18:1) [Golgi membrane] | several | - | KEI1 [YDR367W] and AUR1 [YKL004W] | -
IPC synthase (PI (1-16:1, 2-18:1) ceramide-1 (C24)) (No1) | ceramide-1 (C24) [Golgi] + 1-phosphatidyl-1D-myo-inositol (1-16:1, 2-18:1) [Golgi membrane] + 2.8144e-07 prot_P36107 [cytoplasm] + 2.8144e-07 prot_Q06346 [cytoplasm] => inositol-P-ceramide A (C24) [Golgi] + diglyceride (1-16:1, 2-18:1) [Golgi membrane] | several | - | KEI1 [YDR367W] and AUR1 [YKL004W] | -
IPC synthase (PI (1-18:0, 2-18:1) ceramide-1 (C24)) (No1) | ceramide-1 (C24) [Golgi] + 1-phosphatidyl-1D-myo-inositol (1-18:0, 2-18:1) [Golgi membrane] + 2.8144e-07 prot_P36107 [cytoplasm] + 2.8144e-07 prot_Q06346 [cytoplasm] => inositol-P-ceramide A (C24) [Golgi] + diglyceride (1-18:0, 2-18:1) [Golgi membrane] | several | - | KEI1 [YDR367W] and AUR1 [YKL004W] | -
IPC synthase (PI (1-18:1, 2-18:1) ceramide-1 (C24)) (No1) | ceramide-1 (C24) [Golgi] + 1-phosphatidyl-1D-myo-inositol (1-18:1, 2-18:1) [Golgi membrane] + 2.8144e-07 prot_P36107 [cytoplasm] + 2.8144e-07 prot_Q06346 [cytoplasm] => inositol-P-ceramide A (C24) [Golgi] + diglyceride (1-18:1, 2-18:1) [Golgi membrane] | several | - | KEI1 [YDR367W] and AUR1 [YKL004W] | -
inositolphosphotransferase (PI (1-18:1, 2-16:1) MIPC-A (C26)) (No1) | mannosylinositol phosphorylceramide A (C26) [Golgi] + 1-phosphatidyl-1D-myo-inositol (1-18:1, 2-16:1) [Golgi membrane] + 2.8144e-07 prot_P38954 [cytoplasm] => inositol phosphomannosylinositol phosphoceramide A (C26) [Golgi] + diglyceride (1-18:1, 2-16:1) [Golgi membrane] | several | - | IPT1 [YDR072C] | -
inositol phosphomannosylinositol phosphoceramide A (C26) [Golgi] SLIME rxn | inositol phosphomannosylinositol phosphoceramide A (C26) [Golgi] => 1.32658 inositol phosphomannosylinositol phosphoceramide backbone [Golgi] + 0.284483 C18:0 chain [cytoplasm] + 0.396698 C26:0 chain [cytoplasm] | several | - | - | -
M(IP)2C transport | inositol phosphomannosylinositol phosphoceramide A (C26) [Golgi] => inositol phosphomannosylinositol phosphoceramide A (C26) [endoplasmic reticulum] | several | - | - | -
M(IP)2C transport (reversible) | inositol phosphomannosylinositol phosphoceramide A (C26) [endoplasmic reticulum] => inositol phosphomannosylinositol phosphoceramide A (C26) [Golgi] | several | - | - | -
IPS phospholipase C (No1) | H2O [endoplasmic reticulum] + inositol phosphomannosylinositol phosphoceramide A (C26) [endoplasmic reticulum] + 1.3228e-05 prot_P40015 [cytoplasm] => ceramide-1 (C26) [endoplasmic reticulum] + mannose-(1D-myo-inositol 1-phosphate)2 [endoplasmic reticulum] | several | - | ISC1 [YER019W] | -
inositolphosphotransferase (PI (1-18:1, 2-16:1) MIPC-B' (C24)) (No1) | mannosylinositol phosphorylceramide B' (C24) [Golgi] + 1-phosphatidyl-1D-myo-inositol (1-18:1, 2-16:1) [Golgi membrane] + 2.8144e-07 prot_P38954 [cytoplasm] => inositol phosphomannosylinositol phosphoceramide B' (C24) [Golgi] + diglyceride (1-18:1, 2-16:1) [Golgi membrane] | several | - | IPT1 [YDR072C] | -
inositol phosphomannosylinositol phosphoceramide B' (C24) [Golgi] SLIME rxn | inositol phosphomannosylinositol phosphoceramide B' (C24) [Golgi] => 1.31453 inositol phosphomannosylinositol phosphoceramide backbone [Golgi] + 0.284483 C18:0 chain [cytoplasm] + 0.368644 C24:0 chain [cytoplasm] | several | - | - | -
M(IP)2C transport | inositol phosphomannosylinositol phosphoceramide B' (C24) [Golgi] => inositol phosphomannosylinositol phosphoceramide B' (C24) [endoplasmic reticulum] | several | - | - | -
M(IP)2C transport (reversible) | inositol phosphomannosylinositol phosphoceramide B' (C24) [endoplasmic reticulum] => inositol phosphomannosylinositol phosphoceramide B' (C24) [Golgi] | several | - | - | -
IPS phospholipase C (No1) | H2O [endoplasmic reticulum] + inositol phosphomannosylinositol phosphoceramide B' (C24) [endoplasmic reticulum] + 1.3228e-05 prot_P40015 [cytoplasm] => ceramide-2' (C24) [endoplasmic reticulum] + mannose-(1D-myo-inositol 1-phosphate)2 [endoplasmic reticulum] | several | - | ISC1 [YER019W] | -
inositolphosphotransferase (PI (1-18:1, 2-16:1) MIPC-B' (C26)) (No1) | mannosylinositol phosphorylceramide B' (C26) [Golgi] + 1-phosphatidyl-1D-myo-inositol (1-18:1, 2-16:1) [Golgi membrane] + 2.8144e-07 prot_P38954 [cytoplasm] => inositol phosphomannosylinositol phosphoceramide B' (C26) [Golgi] + diglyceride (1-18:1, 2-16:1) [Golgi membrane] | several | - | IPT1 [YDR072C] | -
inositol phosphomannosylinositol phosphoceramide B' (C26) [Golgi] SLIME rxn | inositol phosphomannosylinositol phosphoceramide B' (C26) [Golgi] => 1.34258 inositol phosphomannosylinositol phosphoceramide backbone [Golgi] + 0.284483 C18:0 chain [cytoplasm] + 0.396698 C26:0 chain [cytoplasm] | several | - | - | -
M(IP)2C transport | inositol phosphomannosylinositol phosphoceramide B' (C26) [Golgi] => inositol phosphomannosylinositol phosphoceramide B' (C26) [endoplasmic reticulum] | several | - | - | -
M(IP)2C transport (reversible) | inositol phosphomannosylinositol phosphoceramide B' (C26) [endoplasmic reticulum] => inositol phosphomannosylinositol phosphoceramide B' (C26) [Golgi] | several | - | - | -
IPS phospholipase C (No1) | H2O [endoplasmic reticulum] + inositol phosphomannosylinositol phosphoceramide B' (C26) [endoplasmic reticulum] + 1.3228e-05 prot_P40015 [cytoplasm] => ceramide-2' (C26) [endoplasmic reticulum] + mannose-(1D-myo-inositol 1-phosphate)2 [endoplasmic reticulum] | several | - | ISC1 [YER019W] | -
inositolphosphotransferase (PI (1-18:1, 2-16:1) MIPC-B (C24)) (No1) | mannosylinositol phosphorylceramide B (C24) [Golgi] + 1-phosphatidyl-1D-myo-inositol (1-18:1, 2-16:1) [Golgi membrane] + 2.8144e-07 prot_P38954 [cytoplasm] => inositol phosphomannosylinositol phosphoceramide B (C24) [Golgi] + diglyceride (1-18:1, 2-16:1) [Golgi membrane] | several | - | IPT1 [YDR072C] | -
inositol phosphomannosylinositol phosphoceramide B (C24) [Golgi] SLIME rxn | inositol phosphomannosylinositol phosphoceramide B (C24) [Golgi] => 1.31453 inositol phosphomannosylinositol phosphoceramide backbone [Golgi] + 0.284483 C18:0 chain [cytoplasm] + 0.368644 C24:0 chain [cytoplasm] | several | - | - | -
M(IP)2C transport | inositol phosphomannosylinositol phosphoceramide B (C24) [Golgi] => inositol phosphomannosylinositol phosphoceramide B (C24) [endoplasmic reticulum] | several | - | - | -
M(IP)2C transport (reversible) | inositol phosphomannosylinositol phosphoceramide B (C24) [endoplasmic reticulum] => inositol phosphomannosylinositol phosphoceramide B (C24) [Golgi] | several | - | - | -
IPS phospholipase C (No1) | H2O [endoplasmic reticulum] + inositol phosphomannosylinositol phosphoceramide B (C24) [endoplasmic reticulum] + 1.3228e-05 prot_P40015 [cytoplasm] => ceramide-2 (C24) [endoplasmic reticulum] + mannose-(1D-myo-inositol 1-phosphate)2 [endoplasmic reticulum] | several | - | ISC1 [YER019W] | -
inositolphosphotransferase (PI (1-18:1, 2-16:1) MIPC-B (C26)) (No1) | mannosylinositol phosphorylceramide B (C26) [Golgi] + 1-phosphatidyl-1D-myo-inositol (1-18:1, 2-16:1) [Golgi membrane] + 2.8144e-07 prot_P38954 [cytoplasm] => inositol phosphomannosylinositol phosphoceramide B (C26) [Golgi] + diglyceride (1-18:1, 2-16:1) [Golgi membrane] | several | - | IPT1 [YDR072C] | -
inositol phosphomannosylinositol phosphoceramide B (C26) [Golgi] SLIME rxn | inositol phosphomannosylinositol phosphoceramide B (C26) [Golgi] => 1.34258 inositol phosphomannosylinositol phosphoceramide backbone [Golgi] + 0.284483 C18:0 chain [cytoplasm] + 0.396698 C26:0 chain [cytoplasm] | several | - | - | -
M(IP)2C transport | inositol phosphomannosylinositol phosphoceramide B (C26) [Golgi] => inositol phosphomannosylinositol phosphoceramide B (C26) [endoplasmic reticulum] | several | - | - | -
M(IP)2C transport (reversible) | inositol phosphomannosylinositol phosphoceramide B (C26) [endoplasmic reticulum] => inositol phosphomannosylinositol phosphoceramide B (C26) [Golgi] | several | - | - | -
IPS phospholipase C (No1) | H2O [endoplasmic reticulum] + inositol phosphomannosylinositol phosphoceramide B (C26) [endoplasmic reticulum] + 1.3228e-05 prot_P40015 [cytoplasm] => ceramide-2 (C26) [endoplasmic reticulum] + mannose-(1D-myo-inositol 1-phosphate)2 [endoplasmic reticulum] | several | - | ISC1 [YER019W] | -
inositolphosphotransferase (PI (1-18:1, 2-16:1) MIPC-C (C24)) (No1) | mannosylinositol phosphorylceramide C (C24) [Golgi] + 1-phosphatidyl-1D-myo-inositol (1-18:1, 2-16:1) [Golgi membrane] + 2.8144e-07 prot_P38954 [cytoplasm] => inositol phosphomannosylinositol phosphoceramide C (C24) [Golgi] + diglyceride (1-18:1, 2-16:1) [Golgi membrane] | several | - | IPT1 [YDR072C] | -
inositol phosphomannosylinositol phosphoceramide C (C24) [Golgi] SLIME rxn | inositol phosphomannosylinositol phosphoceramide C (C24) [Golgi] => 1.33053 inositol phosphomannosylinositol phosphoceramide backbone [Golgi] + 0.284483 C18:0 chain [cytoplasm] + 0.368644 C24:0 chain [cytoplasm] | several | - | - | -
M(IP)2C transport | inositol phosphomannosylinositol phosphoceramide C (C24) [Golgi] => inositol phosphomannosylinositol phosphoceramide C (C24) [endoplasmic reticulum] | several | - | - | -
M(IP)2C transport (reversible) | inositol phosphomannosylinositol phosphoceramide C (C24) [endoplasmic reticulum] => inositol phosphomannosylinositol phosphoceramide C (C24) [Golgi] | several | - | - | -
IPS phospholipase C (No1) | H2O [endoplasmic reticulum] + inositol phosphomannosylinositol phosphoceramide C (C24) [endoplasmic reticulum] + 1.3228e-05 prot_P40015 [cytoplasm] => ceramide-3 (C24) [endoplasmic reticulum] + mannose-(1D-myo-inositol 1-phosphate)2 [endoplasmic reticulum] | several | - | ISC1 [YER019W] | -
inositolphosphotransferase (PI (1-18:1, 2-16:1) MIPC-C (C26)) (No1) | mannosylinositol phosphorylceramide C (C26) [Golgi] + 1-phosphatidyl-1D-myo-inositol (1-18:1, 2-16:1) [Golgi membrane] + 2.8144e-07 prot_P38954 [cytoplasm] => inositol phosphomannosylinositol phosphoceramide C (C26) [Golgi] + diglyceride (1-18:1, 2-16:1) [Golgi membrane] | several | - | IPT1 [YDR072C] | -
inositol phosphomannosylinositol phosphoceramide C (C26) [Golgi] SLIME rxn | inositol phosphomannosylinositol phosphoceramide C (C26) [Golgi] => 1.35858 inositol phosphomannosylinositol phosphoceramide backbone [Golgi] + 0.284483 C18:0 chain [cytoplasm] + 0.396698 C26:0 chain [cytoplasm] | several | - | - | -
M(IP)2C transport | inositol phosphomannosylinositol phosphoceramide C (C26) [Golgi] => inositol phosphomannosylinositol phosphoceramide C (C26) [endoplasmic reticulum] | several | - | - | -
M(IP)2C transport (reversible) | inositol phosphomannosylinositol phosphoceramide C (C26) [endoplasmic reticulum] => inositol phosphomannosylinositol phosphoceramide C (C26) [Golgi] | several | - | - | -
IPS phospholipase C (No1) | H2O [endoplasmic reticulum] + inositol phosphomannosylinositol phosphoceramide C (C26) [endoplasmic reticulum] + 1.3228e-05 prot_P40015 [cytoplasm] => ceramide-3 (C26) [endoplasmic reticulum] + mannose-(1D-myo-inositol 1-phosphate)2 [endoplasmic reticulum] | several | - | ISC1 [YER019W] | -
inositolphosphotransferase (PI (1-18:1, 2-16:1) MIPC-D (C24)) (No1) | mannosylinositol phosphorylceramide D (C24) [Golgi] + 1-phosphatidyl-1D-myo-inositol (1-18:1, 2-16:1) [Golgi membrane] + 2.8144e-07 prot_P38954 [cytoplasm] => inositol phosphomannosylinositol phosphoceramide D (C24) [Golgi] + diglyceride (1-18:1, 2-16:1) [Golgi membrane] | several | - | IPT1 [YDR072C] | -
inositol phosphomannosylinositol phosphoceramide D (C24) [Golgi] SLIME rxn | inositol phosphomannosylinositol phosphoceramide D (C24) [Golgi] => 1.34653 inositol phosphomannosylinositol phosphoceramide backbone [Golgi] + 0.284483 C18:0 chain [cytoplasm] + 0.368644 C24:0 chain [cytoplasm] | several | - | - | -
M(IP)2C transport | inositol phosphomannosylinositol phosphoceramide D (C24) [Golgi] => inositol phosphomannosylinositol phosphoceramide D (C24) [endoplasmic reticulum] | several | - | - | -
M(IP)2C transport (reversible) | inositol phosphomannosylinositol phosphoceramide D (C24) [endoplasmic reticulum] => inositol phosphomannosylinositol phosphoceramide D (C24) [Golgi] | several | - | - | -
IPS phospholipase C (No1) | H2O [endoplasmic reticulum] + inositol phosphomannosylinositol phosphoceramide D (C24) [endoplasmic reticulum] + 1.3228e-05 prot_P40015 [cytoplasm] => ceramide-4 (C24) [endoplasmic reticulum] + mannose-(1D-myo-inositol 1-phosphate)2 [endoplasmic reticulum] | several | - | ISC1 [YER019W] | -
inositolphosphotransferase (PI (1-18:1, 2-16:1) MIPC-D (C26)) (No1) | mannosylinositol phosphorylceramide D (C26) [Golgi] + 1-phosphatidyl-1D-myo-inositol (1-18:1, 2-16:1) [Golgi membrane] + 2.8144e-07 prot_P38954 [cytoplasm] => inositol phosphomannosylinositol phosphoceramide D (C26) [Golgi] + diglyceride (1-18:1, 2-16:1) [Golgi membrane] | several | - | IPT1 [YDR072C] | -
inositol phosphomannosylinositol phosphoceramide D (C26) [Golgi] SLIME rxn | inositol phosphomannosylinositol phosphoceramide D (C26) [Golgi] => 1.37458 inositol phosphomannosylinositol phosphoceramide backbone [Golgi] + 0.284483 C18:0 chain [cytoplasm] + 0.396698 C26:0 chain [cytoplasm] | several | - | - | -
M(IP)2C transport | inositol phosphomannosylinositol phosphoceramide D (C26) [Golgi] => inositol phosphomannosylinositol phosphoceramide D (C26) [endoplasmic reticulum] | several | - | - | -
M(IP)2C transport (reversible) | inositol phosphomannosylinositol phosphoceramide D (C26) [endoplasmic reticulum] => inositol phosphomannosylinositol phosphoceramide D (C26) [Golgi] | several | - | - | -
IPS phospholipase C (No1) | H2O [endoplasmic reticulum] + inositol phosphomannosylinositol phosphoceramide D (C26) [endoplasmic reticulum] + 1.3228e-05 prot_P40015 [cytoplasm] => ceramide-4 (C26) [endoplasmic reticulum] + mannose-(1D-myo-inositol 1-phosphate)2 [endoplasmic reticulum] | several | - | ISC1 [YER019W] | -
PI 3-P phosphatase (1-18:1, 2-16:1), ER membrane (No1) | H2O [endoplasmic reticulum membrane] + 1-phosphatidyl-1D-myo-inositol 3-phosphate (1-18:1, 2-16:1) [endoplasmic reticulum membrane] + 3.3347e-07 prot_P32368 [cytoplasm] => phosphate [endoplasmic reticulum membrane] + 1-phosphatidyl-1D-myo-inositol (1-18:1, 2-16:1) [endoplasmic reticulum membrane] | several | - | SAC1 [YKL212W] | -
CDP-diacylglycerol synthase (1-18:1, 2-16:1), ER membrane (reversible) (No1) | diphosphate [endoplasmic reticulum membrane] + CDP-diacylglycerol (1-18:1, 2-16:1) [endoplasmic reticulum membrane] + 3.1141e-05 prot_P38221 [cytoplasm] => H+ [endoplasmic reticulum membrane] + phosphatidate (1-18:1, 2-16:1) [endoplasmic reticulum membrane] + CTP [endoplasmic reticulum membrane] | several | - | CDS1 [YBR029C] | -
CTP transport, cytoplasm-ER membrane (reversible) | CTP [endoplasmic reticulum membrane] => CTP [cytoplasm] | several | - | - | -
CTP transport | CMP [mitochondrion] + CTP [cytoplasm] + H+ [cytoplasm] => CMP [cytoplasm] + CTP [mitochondrion] + H+ [mitochondrion] | several | - | RIM2 [YBR192W] | -
CTP transport, mitochondrion-mitochondrial membrane | CTP [mitochondrion] => CTP [mitochondrial membrane] | several | - | RIM2 [YBR192W] | -
CTP transport, mitochondrion-mitochondrial membrane (reversible) | CTP [mitochondrial membrane] => CTP [mitochondrion] | several | - | RIM2 [YBR192W] | -
CTP:phosphatidate cytidyltransferase (No1) | CTP [mitochondrion] + phosphatidate [mitochondrion] + 3.1141e-05 prot_P53230 [cytoplasm] => diphosphate [mitochondrion] + H+ [mitochondrion] + CDP-diacylglycerol [mitochondrion] | several | - | TAM41 [YGR046W] | -
CTP:phosphatidate cytidyltransferase (reversible) (No1) | diphosphate [mitochondrion] + H+ [mitochondrion] + CDP-diacylglycerol [mitochondrion] + 3.1141e-05 prot_P53230 [cytoplasm] => CTP [mitochondrion] + phosphatidate [mitochondrion] | several | - | TAM41 [YGR046W] | -
CDP-diacylglycerol synthase (1-16:0, 2-16:1), mitochondrial membrane (No1) | phosphatidate (1-16:0, 2-16:1) [mitochondrial membrane] + CTP [mitochondrial membrane] + H+ [mitochondrial membrane] + 3.1141e-05 prot_P38221 [cytoplasm] => diphosphate [mitochondrial membrane] + CDP-diacylglycerol (1-16:0, 2-16:1) [mitochondrial membrane] | several | - | CDS1 [YBR029C] | -
phosphatidylglycerolphosphate synthase (1-16:0, 2-16:1), mitochondrial membrane (No1) | CDP-diacylglycerol (1-16:0, 2-16:1) [mitochondrial membrane] + glycerol 3-phosphate [mitochondrial membrane] + 0.00011871 prot_P25578 [cytoplasm] => H+ [mitochondrial membrane] + CMP [mitochondrial membrane] + 3-(3-sn-phosphatidyl)-sn-glycerol 1-phosphate (1-16:0, 2-16:1) [mitochondrial membrane] | several | - | PGS1 [YCL004W] | -
PGP phosphatase (1-16:0, 2-16:1), mitochondrial membrane (No1) | 3-(3-sn-phosphatidyl)-sn-glycerol 1-phosphate (1-16:0, 2-16:1) [mitochondrial membrane] + H2O [mitochondrial membrane] + 1.1574e-05 prot_P38812 [cytoplasm] => phosphatidylglycerol (1-16:0, 2-16:1) [mitochondrial membrane] + phosphate [mitochondrial membrane] | several | - | GEP4 [YHR100C] | -
phosphatidylglycerol (1-16:0, 2-16:1) [mitochondrial membrane] SLIME rxn | phosphatidylglycerol (1-16:0, 2-16:1) [mitochondrial membrane] => 0.720965 phosphatidylglycerol backbone [mitochondrial membrane] + 0.256429 C16:0 chain [cytoplasm] + 0.254413 C16:1 chain [cytoplasm] | several | - | - | -
phosphatidylglycerol transport | phosphatidylglycerol backbone [mitochondrial membrane] => phosphatidylglycerol backbone [cytoplasm] | several | - | - | -
CL synthase (1-16:0, 2-16:1, 3-16:0, 4-16:1), mitochondrial membrane (No1) | CDP-diacylglycerol (1-16:0, 2-16:1) [mitochondrial membrane] + phosphatidylglycerol (1-16:0, 2-16:1) [mitochondrial membrane] + 0.13537 prot_Q07560 [cytoplasm] => H+ [mitochondrial membrane] + CMP [mitochondrial membrane] + cardiolipin (1-16:0, 2-16:1, 3-16:0, 4-16:1) [mitochondrial membrane] | several | - | CRD1 [YDL142C] | -
cardiolipin (1-16:0, 2-16:1, 3-16:0, 4-16:1) [mitochondrial membrane] SLIME rxn | cardiolipin (1-16:0, 2-16:1, 3-16:0, 4-16:1) [mitochondrial membrane] => 1.35185 cardiolipin backbone [mitochondrial membrane] + 0.512858 C16:0 chain [cytoplasm] + 0.508826 C16:1 chain [cytoplasm] | several | - | - | -
cardiolipin transport | cardiolipin backbone [mitochondrial membrane] => cardiolipin backbone [cytoplasm] | several | - | - | -
CL (1-16:0, 2-16:1, 3-16:0, 4-16:1) phospholipase (1-position), mitochondrial membrane (No1) | H2O [mitochondrial membrane] + cardiolipin (1-16:0, 2-16:1, 3-16:0, 4-16:1) [mitochondrial membrane] + 1.7253e-06 prot_P53264 [cytoplasm] => H+ [mitochondrial membrane] + monolysocardiolipin (2-16:1, 3-16:0, 4-16:1) [mitochondrial membrane] + palmitate [mitochondrial membrane] | several | - | CLD1 [YGR110W] | -
MLCL (2-16:1, 3-16:0, 4-16:1):PC (1-16:0, 2-16:1) acyltransferase, mitochondrial membrane (No1) | monolysocardiolipin (2-16:1, 3-16:0, 4-16:1) [mitochondrial membrane] + phosphatidylcholine (1-16:0, 2-16:1) [mitochondrial membrane] + 8.2305e-06 prot_Q06510 [cytoplasm] => cardiolipin (1-16:1, 2-16:1, 3-16:0, 4-16:1) [mitochondrial membrane] + 1-acylglycerophosphocholine (16:0) [mitochondrial membrane] | several | - | TAZ1 [YPR140W] | -
cardiolipin (1-16:1, 2-16:1, 3-16:0, 4-16:1) [mitochondrial membrane] SLIME rxn | cardiolipin (1-16:1, 2-16:1, 3-16:0, 4-16:1) [mitochondrial membrane] => 1.34984 cardiolipin backbone [mitochondrial membrane] + 0.256429 C16:0 chain [cytoplasm] + 0.763239 C16:1 chain [cytoplasm] | several | - | - | -
CL (1-16:1, 2-16:1, 3-16:0, 4-16:1) phospholipase (3-position), mitochondrial membrane (No1) | H2O [mitochondrial membrane] + cardiolipin (1-16:1, 2-16:1, 3-16:0, 4-16:1) [mitochondrial membrane] + 1.7253e-06 prot_P53264 [cytoplasm] => H+ [mitochondrial membrane] + palmitate [mitochondrial membrane] + monolysocardiolipin (1-16:1, 2-16:1, 4-16:1) [mitochondrial membrane] | several | - | CLD1 [YGR110W] | -
MLCL (1-16:1, 2-16:1, 4-16:1):PC (1-16:0, 2-16:1) acyltransferase, mitochondrial membrane (No1) | monolysocardiolipin (1-16:1, 2-16:1, 4-16:1) [mitochondrial membrane] + phosphatidylcholine (1-16:0, 2-16:1) [mitochondrial membrane] + 8.2305e-06 prot_Q06510 [cytoplasm] => cardiolipin (1-16:1, 2-16:1, 3-16:1, 4-16:1) [mitochondrial membrane] + 1-acylglycerophosphocholine (16:0) [mitochondrial membrane] | several | - | TAZ1 [YPR140W] | -
cardiolipin (1-16:1, 2-16:1, 3-16:1, 4-16:1) [mitochondrial membrane] SLIME rxn | cardiolipin (1-16:1, 2-16:1, 3-16:1, 4-16:1) [mitochondrial membrane] => 1.3458 cardiolipin backbone [mitochondrial membrane] + 1.01765 C16:1 chain [cytoplasm] | several | - | - | -
MLCL (2-16:1, 3-16:1, 4-16:1):PC (1-16:0, 2-16:1) acyltransferase, mitochondrial membrane (reversible) (No1) | cardiolipin (1-16:1, 2-16:1, 3-16:1, 4-16:1) [mitochondrial membrane] + 1-acylglycerophosphocholine (16:0) [mitochondrial membrane] + 8.2305e-06 prot_Q06510 [cytoplasm] => monolysocardiolipin (2-16:1, 3-16:1, 4-16:1) [mitochondrial membrane] + phosphatidylcholine (1-16:0, 2-16:1) [mitochondrial membrane] | several | - | TAZ1 [YPR140W] | -
MLCL (2-16:1, 3-16:1, 4-16:1):PC (1-16:0, 2-16:1) acyltransferase, mitochondrial membrane (No1) | monolysocardiolipin (2-16:1, 3-16:1, 4-16:1) [mitochondrial membrane] + phosphatidylcholine (1-16:0, 2-16:1) [mitochondrial membrane] + 8.2305e-06 prot_Q06510 [cytoplasm] => cardiolipin (1-16:1, 2-16:1, 3-16:1, 4-16:1) [mitochondrial membrane] + 1-acylglycerophosphocholine (16:0) [mitochondrial membrane] | several | - | TAZ1 [YPR140W] | -
MLCL (2-16:1, 3-16:1, 4-16:1):PC (1-16:1, 2-16:1) acyltransferase, mitochondrial membrane (reversible) (No1) | cardiolipin (1-16:1, 2-16:1, 3-16:1, 4-16:1) [mitochondrial membrane] + 1-acylglycerophosphocholine (16:1) [mitochondrial membrane] + 8.2305e-06 prot_Q06510 [cytoplasm] => monolysocardiolipin (2-16:1, 3-16:1, 4-16:1) [mitochondrial membrane] + phosphatidylcholine (1-16:1, 2-16:1) [mitochondrial membrane] | several | - | TAZ1 [YPR140W] | -